gluconeogenesis I in an organism that the file does not name
Subsystem of halo_metacycmodel_80 (Halo-GEM), a genome-scale metabolic model of an organism that the file does not name. It holds 11 reactions and 13 genes.

- D-glyceraldehyde 3-phosphate + NAD+ + phosphate <-> 3-phospho-D-glyceroyl-phosphate + NADH + H+ in the system. glyceraldehyde-3-phosphate dehydrogenase;NAD-dependent glyceraldehyde-3-phosphate dehydrogenase;NAD+-dependent glyceraldehyde-3-phosphate dehydrogenase;glyceraldehyde 3-phosphate dehydrogenase (EC 1.2.1.12), encoded by g3270 or g3579.
- ATP + 3-phospho-D-glycerate <-> ADP + 3-phospho-D-glyceroyl-phosphate in the system. phosphoglycerate kinase;3-phosphoglycerate kinase (EC 2.7.2.3), encoded by g1978.
- 2-phospho-D-glycerate <-> 3-phospho-D-glycerate in the system. 2,3-bisphosphoglycerate-independent phosphoglycerate mutase;2,3-bisphosphoglycerate-dependent phosphoglycerate mutase;cofactor-independent phosphoglycerate mutase (EC 5.4.2.12), encoded by g1959.
- 2-phospho-D-glycerate <-> phosphoenolpyruvate + H2O in the system. enolase;phosphoglycerate enolase;phosphopyruvate hydratase (EC 4.2.1.11), encoded by g2690.
- ATP + pyruvate + H2O <-> AMP + phosphoenolpyruvate + 2 H+ + phosphate in the system. phosphoenolpyruvate synthetase;pyruvate, water dikinase (EC 2.7.9.2), encoded by g3685.
- (S)-malate + NAD+ -> CO2 + NADH + pyruvate in the system. malic enzyme (NAD);malate dehydrogenase;malate dehydrogenase, NAD-requiring;NAD+-dependent malate dehydrogenase (EC 1.1.1.38), encoded by g1298.
- D-glyceraldehyde 3-phosphate <-> glycerone phosphate in the system. triose phosphate isomerase;D-glyceraldehyde-3-phosphate aldose-ketose-isomerase;triosephosphate isomerase;triose-phosphate isomerase (EC 5.3.1.1), encoded by g2289.
- D-glucose-6-phosphate <-> beta-D-fructofuranose 6-phosphate in the system. phosphohexose isomerase;phosphoglucose isomerase;glucose-6-phosphate isomerase;Glucose-6-phosphate isomerase;glucose 6-phosphate isomerase (EC 5.3.1.9), encoded by g0457 or g3393.
- (S)-malate + NADP+ -> CO2 + NADPH + pyruvate in the system. malate dehydrogenase (oxaloacetate-decarboxylating) (NADP+) (EC 1.1.1.40), encoded by g1183.
- (S)-malate + NAD+ <-> NADH + oxaloacetate + H+ in the system. malate dehydrogenase;malate dehydrogenase (NAD-linked);malate dehydrogenase (NAD) (EC 1.1.1.37), encoded by g0610.
- ATP + oxaloacetate -> ADP + CO2 + phosphoenolpyruvate in the system. phosphoenolpyruvate carboxykinase (ATP) (EC 4.1.1.49), encoded by g0618.

Genes: g3270, g3579, g1959, g2690, g1298, g2289, g1978, g0457, g3393, g3685, g0618, g1183, g0610